Valine, leucine and isoleucine biosynthesis in an organism or community that the file does not name
Subsystem of FNEF8-bin_29_2 (celawson87/reverseEcology), a genome-scale metabolic model of an organism or community that the file does not name. It holds 9 reactions and 5 genes.
The model file names no subsystems; reactions are grouped by the subsystem or pathway that their identifiers have in BiGG, VMH, KEGG or MetaCyc, so a group may be only a fragment of its pathway.

reaction | equation | compartment | EC | gene rule | PMID
(S)-2-Aceto-2-hydroxybutanoate:NADP+ oxidoreductase (isomerizing) | 2-Aceto-2-hydroxybutanoate <-> (R)-3-Hydroxy-3-methyl-2-oxopentanoate | cytosol | 1.1.1.86, 5.4.99.3 | FNEF8-bin_29_2_CDS_3700 or FNEF8-bin_29_2_CDS_3700 | -
2 3 Dihydroxy 3 methylpentanoate NADP oxidoreductase isomerizing | NADP + 2,3-Dihydroxy-3-methylvalerate <-> NADPH + H+ + (R)-3-Hydroxy-3-methyl-2-oxopentanoate | cytosol | 1.1.1.86 | FNEF8-bin_29_2_CDS_3700 or FNEF8-bin_29_2_CDS_3700 | -
3-Isopropylmalate hydro-lyase | 3-Isopropylmalate <-> H2O + 2-Isopropylmaleate | cytosol | 4.2.1.33 | FNEF8-bin_29_2_CDS_4779 or FNEF8-bin_29_2_CDS_4780 or (FNEF8-bin_29_2_CDS_4779 and FNEF8-bin_29_2_CDS_4780) | -
2-Isopropylmalate hydro-lyase | 2-Isopropylmalate <-> H2O + 2-Isopropylmaleate | cytosol | 4.2.1.33 | FNEF8-bin_29_2_CDS_4779 or FNEF8-bin_29_2_CDS_4780 or (FNEF8-bin_29_2_CDS_4779 and FNEF8-bin_29_2_CDS_4780) | -
3-Isopropylmalate:NAD+ oxidoreductase | NAD + 3-Isopropylmalate <-> NADH + H+ + 2-isopropyl-3-oxosuccinate | cytosol | 1.1.1.85 | FNEF8-bin_29_2_CDS_4062 or FNEF8-bin_29_2_CDS_4062 | -
2-Oxo-4-methyl-3-carboxypentanoate decarboxylation | H+ + 2-isopropyl-3-oxosuccinate -> CO2 + 4MOP | cytosol | - | FNEF8-bin_29_2_CDS_4062 | -
2 3 Dihydroxy 3 methylpentanoate hydro lyase | 2,3-Dihydroxy-3-methylvalerate -> H2O + 3MOP | cytosol | 4.2.1.9 | FNEF8-bin_29_2_CDS_3703 | -
2R 3S 3 methylmalate NAD oxidoreductase | NADH + CO2 + 2-Oxobutyrate <-> NAD + D-erythro-3-Methylmalate | cytosol | 1.1.1.85 | FNEF8-bin_29_2_CDS_4062 | -
2 3 Dihydroxy 3 methylbutanoate NADP oxidoreductase isomerizing | NADP + 2,3-Dihydroxy-isovalerate <-> NADPH + H+ + 2-Oxo-3-hydroxyisovalerate | cytosol | 1.1.1.86 | FNEF8-bin_29_2_CDS_3700 or FNEF8-bin_29_2_CDS_3700 | -